One subsystem of MGYG000314508.gff (ParkinsonLab/ChickenGIT_modeling), a genome-scale metabolic model of an organism or community that the file does not name: 5 reactions and 5 genes.
The model file names no subsystems; reactions are grouped by the subsystem or pathway that their identifiers have in BiGG, VMH, KEGG or MetaCyc, so a group may be only a fragment of its pathway.

- H2O + ATP => Phosphate + H+ + ADP in the cytosol. ATP phosphohydrolase (protein-secreting) (EC 7.1.2.2, 3.6.3.14), encoded by (MGYG000314508_5_10425_11621 and MGYG000314508_5_8990_10219) or MGYG000314508_55_2598_862.
- H2O + UDP-N-acetylglucosamine => UDP + N-Acetyl-D-mannosamine in the cytosol. UDP-N-acetyl-D-glucosamine 2-epimerase (EC 5.1.3.14), encoded by MGYG000314508_2_52560_53651.
- UDP-N-acetylglucosamine <=> UDP-N-acetyl-D-mannosamine in the cytosol. UDP-N-acetyl-D-glucosamine 2-epimerase (EC 5.1.3.14), encoded by MGYG000314508_2_52560_53651.
- H2O + UDP-N-acetyl-D-mannosamine => UDP + N-Acetyl-D-mannosamine in the cytosol. N-acetyl-D-mannosamine N-acetylmannosaminohydrolase (EC 5.1.3.14), encoded by MGYG000314508_2_52560_53651.
- UDP-N-acetylglucosamine + Undecaprenylphosphate <=> UMP + Undecaprenyl diphospho N-acetyl-glucosamine in the cytosol. UDP-N-acetyl-D-glucosamine:undecaprenyl-phosphate N-acetyl-D-glucosamine phosphotransferase (EC 2.7.8.33), encoded by MGYG000314508_2_56556_57407.

Genes: MGYG000314508_5_10425_11621, MGYG000314508_5_8990_10219, MGYG000314508_55_2598_862, MGYG000314508_2_52560_53651, MGYG000314508_2_56556_57407

Subsystem: poly(ribitol phosphate) wall teichoic acid biosynthesis II (S. aureus)